One subsystem of bin62.mdl (vicru93/Community-scale-metabolic-modelling-in-AD), a genome-scale metabolic model of an organism or community that the file does not name: 8 reactions and 5 genes.
The model file names no subsystems; reactions are grouped by the subsystem or pathway that their identifiers have in BiGG, VMH, KEGG or MetaCyc, so a group may be only a fragment of its pathway.

1. 2-Dehydro-3-deoxy-D-arabino-heptonate 7-phosphate phosphate-lyase (cyclyzing), EC 4.2.3.4
   DAHP -> Phosphate + 5-Dehydroquinate  (cytosol)
   Genes: bin62.fa_assembly.RAST.CDS.841 and bin62.fa_assembly.RAST.CDS.841_mRNA

2. L-quinate:NAD+ 3-oxidoreductase, EC 1.1.1.24, 1.1.1.282
   NAD + Quinate <-> NADH + H+ + 5-Dehydroquinate  (cytosol)
   Genes: bin62.fa_assembly.RAST.CDS.45 and bin62.fa_assembly.RAST.CDS.45_mRNA

3. L-quinate:NADP+ 3-oxidoreductase, EC 1.1.1.282
   NADP + Quinate <-> NADPH + H+ + 5-Dehydroquinate  (cytosol)
   Genes: bin62.fa_assembly.RAST.CDS.45 and bin62.fa_assembly.RAST.CDS.45_mRNA

4. Shikimate:NADP+ 3-oxidoreductase, EC 1.1.1.25, 1.1.1.282
   NADP + Shikimate <-> NADPH + H+ + 3-Dehydroshikimate  (cytosol)
   Genes: bin62.fa_assembly.RAST.CDS.45 and bin62.fa_assembly.RAST.CDS.45_mRNA

5. shikimate:NAD+ 3-oxidoreductase, EC 1.1.1.-, 1.1.1.282
   NAD + Shikimate <-> NADH + H+ + 3-Dehydroshikimate  (cytosol)
   Genes: bin62.fa_assembly.RAST.CDS.45 and bin62.fa_assembly.RAST.CDS.45_mRNA

6. L-arogenate:2-oxoglutarate aminotransferase, EC 2.6.1.57, 2.6.1.78
   Oxaloacetate + Pretyrosine <-> L-Aspartate + Prephenate  (cytosol)
   Genes: bin62.fa_assembly.RAST.CDS.1410

7. Chorismate pyruvatemutase, EC 5.4.99.5
   Chorismate -> Prephenate  (cytosol)

8. L-arogenate hydro-lyase (decarboxylating; L-phenylalanine-forming), EC 4.2.1.51, 4.2.1.91
   H+ + Pretyrosine -> H2O + CO2 + L-Phenylalanine  (cytosol)

Genes: bin62.fa_assembly.RAST.CDS.841, bin62.fa_assembly.RAST.CDS.841_mRNA, bin62.fa_assembly.RAST.CDS.45, bin62.fa_assembly.RAST.CDS.45_mRNA, bin62.fa_assembly.RAST.CDS.1410

Subsystem: Phenylalanine, tyrosine and tryptophan biosynthesis